Degradation of aromatic compounds - Brucella suis bv. 1
KEGG pathway bsf01220
Organism: Brucella suis bv. 1 (Prokaryotes > Bacteria > Alphaproteobacteria > Brucella)
Projected from a reference pathway through KEGG orthologs, so not all of it need apply to this organism.
Class: Pathway map

Microorganisms are known to be capable of degrading diverse chemical substances including man-made chemicals in the environment that are mostly aromatic compounds. This diagram illustrates combination patterns of reaction modules for biodegradation of aromatic compounds, consisting of three main types of ring dihydroxylation modules, followed by meta- or ortho-cleavage modules, together with an optional preprocessing module for converting methyl group to carboxyl group on the aromatic ring.

Reactions
  Catechol => 2-Hydroxymuconate semialdehyde. Catechol + Oxygen <=> 2-Hydroxymuconate semialdehyde (R00816, EC 1.13.11.2). Catalysed by catechol 2,3-dioxygenase: BSS2_I0830.
  4-Methylcatechol => 2-Hydroxy-5-methyl-cis,cis-muconic semialdehyde. 4-Methylcatechol + Oxygen <=> 2-Hydroxy-5-methyl-cis,cis-muconic semialdehyde (R05295, EC 1.13.11.2). Catalysed by catechol 2,3-dioxygenase: BSS2_I0830.
  trans-Cinnamate => cis-3-(3-Carboxyethenyl)-3,5-cyclohexadiene-1,2-diol. trans-Cinnamate + Oxygen + NADH + H+ <=> cis-3-(3-Carboxyethenyl)-3,5-cyclohexadiene-1,2-diol + NAD+ (R06783, EC 1.14.12.19). Catalysed by 3-phenylpropionate/trans-cinnamate dioxygenase ferredoxin reductase component: BSS2_II0692.
  2-Hydroxy-5-carboxymethylmuconate semialdehyde => 5-Carboxymethyl-2-hydroxymuconate. 2-Hydroxy-5-carboxymethylmuconate semialdehyde + NAD+ + H2O <=> 5-Carboxymethyl-2-hydroxymuconate + NADH + H+ (R04418, EC 1.2.1.60). Catalysed by 5-carboxymethyl-2-hydroxymuconic-semialdehyde dehydrogenase: BSS2_II1098.
  5-Carboxymethyl-2-hydroxymuconate <=> 5-Carboxy-2-oxohept-3-enedioate (R04379, EC 5.3.3.10). Catalysed by 5-carboxymethyl-2-hydroxymuconate isomerase: hpcD (BSS2_II1099).
  2-Oxo-2,3-dihydrofuran-5-acetate => 3-Oxoadipate. 2-Oxo-2,3-dihydrofuran-5-acetate + H2O <=> 3-Oxoadipate (R02991, EC 3.1.1.24). Catalysed by 3-oxoadipate enol-lactonase: pcaL (BSS2_II0614).
  3,4-Dihydroxybenzoate => 3-Carboxy-cis,cis-muconate. 3,4-Dihydroxybenzoate + Oxygen <=> 3-Carboxy-cis,cis-muconate (R01631, EC 1.13.11.3). Catalysed by protocatechuate 3,4-dioxygenase, alpha subunit: pcaG (BSS2_II0617); protocatechuate 3,4-dioxygenase, beta subunit: pcaH (BSS2_II0616).
  3-Carboxy-cis,cis-muconate => 2-Carboxy-2,5-dihydro-5-oxofuran-2-acetate. 2-Carboxy-2,5-dihydro-5-oxofuran-2-acetate <=> 3-Carboxy-cis,cis-muconate (R03307, EC 5.5.1.2). Catalysed by 3-carboxy-cis,cis-muconate cycloisomerase: BSS2_II0618.
  2-Carboxy-2,5-dihydro-5-oxofuran-2-acetate => 2-Oxo-2,3-dihydrofuran-5-acetate. 2-Carboxy-2,5-dihydro-5-oxofuran-2-acetate <=> 2-Oxo-2,3-dihydrofuran-5-acetate + CO2 (R03470, EC 4.1.1.44). Catalysed by 4-carboxymuconolactone decarboxylase: pcaC (BSS2_II0615).
  4-Hydroxybenzoate => 3,4-Dihydroxybenzoate. 4-Hydroxybenzoate + Oxygen + NADPH + H+ <=> 3,4-Dihydroxybenzoate + NADP+ + H2O (R01298, EC 1.14.13.2). Catalysed by p-hydroxybenzoate 3-monooxygenase: pobA (BSS2_II0612).
  2,3-Dihydroxytoluene => 2-Hydroxy-6-keto-2,4-heptadienoate. 2,3-Dihydroxytoluene + Oxygen <=> 2-Hydroxy-6-keto-2,4-heptadienoate (R04089, EC 1.13.11.2). Catalysed by catechol 2,3-dioxygenase: BSS2_I0830.
  Phenol => 4-Hydroxybenzoate. 4-Hydroxybenzoate <=> Phenol + CO2 (R01238, EC 4.1.1.61). Catalysed by flavin prenyltransferase: BSS2_II0278.
  3-Vinylcatechol => 2-Hydroxy-6-oxoocta-2,4,7-trienoate. 3-Vinylcatechol + Oxygen <=> 2-Hydroxy-6-oxoocta-2,4,7-trienoate (R05404, EC 1.13.11.2). Catalysed by catechol 2,3-dioxygenase: BSS2_I0830.
  Phenylpropanoate => cis-3-(Carboxy-ethyl)-3,5-cyclo-hexadiene-1,2-diol. Phenylpropanoate + Oxygen + NADH + H+ <=> cis-3-(Carboxy-ethyl)-3,5-cyclo-hexadiene-1,2-diol + NAD+ (R06782, EC 1.14.12.19). Catalysed by 3-phenylpropionate/trans-cinnamate dioxygenase ferredoxin reductase component: BSS2_II0692.
  1-Hydroxymethylnaphthalene => 1-Naphthaldehyde. 1-Hydroxymethylnaphthalene + NAD+ <=> 1-Naphthaldehyde + NADH + H+ (R06917, EC 1.1.1.1). Catalysed by alcohol dehydrogenase, propanol-preferring: BSS2_I0198, BSS2_I1033.
  (2-Naphthyl)methanol => 2-Naphthaldehyde. (2-Naphthyl)methanol + NAD+ <=> 2-Naphthaldehyde + NADH + H+ (R06927, EC 1.1.1.1). Catalysed by alcohol dehydrogenase, propanol-preferring: BSS2_I0198, BSS2_I1033.
